adenine and adenosine salvage V in an organism or community that the file does not name
Subsystem of output (mishakula-group/BioEMMA_article), a genome-scale metabolic model of an organism or community that the file does not name. It holds 15 reactions and 6 genes.

reaction | equation | compartment | EC | gene rule | PMID
ATP:guanosine 5'-phosphotransferase | ATP + Guanosine => H+ + ADP + GMP | cytosol | 2.7.1.73 | BJKHBEAE_02542 | -
Adenosine aminohydrolase | H2O + H+ + Adenosine => NH3 + Inosine | cytosol | 3.5.4.4 | BJKHBEAE_00369 or BJKHBEAE_00655 | -
ATP:inosine 5'-phosphotransferase | ATP + Inosine => H+ + ADP + IMP | cytosol | 2.7.1.73 | BJKHBEAE_02542 | -
inosine:phosphate alpha-D-ribosyltransferase | Phosphate + Inosine <=> Ribose 1-phosphate + HYXN | cytosol | 2.4.2.1 | BJKHBEAE_00655 or BJKHBEAE_01301 or BJKHBEAE_02291 | -
Deoxyinosine:orthophosphate ribosyltransferase | Phosphate + Deoxyinosine <=> HYXN + deoxyribose-1-phosphate | cytosol | 2.4.2.2, 2.4.2.4 | BJKHBEAE_00655 or BJKHBEAE_01301 or BJKHBEAE_02289 or BJKHBEAE_02291 | -
Deoxyguanosine:orthophosphate ribosyltransferase | Phosphate + Deoxyguanosine <=> Guanine + deoxyribose-1-phosphate | cytosol | 2.4.2.2, 2.4.2.4 | BJKHBEAE_00655 or BJKHBEAE_01301 or BJKHBEAE_02289 or BJKHBEAE_02291 | -
guanosine:phosphate alpha-D-ribosyltransferase | Phosphate + Guanosine <=> Ribose 1-phosphate + Guanine | cytosol | 2.4.2.1 | BJKHBEAE_00655 or BJKHBEAE_01301 or BJKHBEAE_02291 | -
Adenosine:phosphate alpha-D-ribosyltransferase | Phosphate + Adenosine <=> Adenine + Ribose 1-phosphate | cytosol | 2.4.2.1 | BJKHBEAE_00655 or BJKHBEAE_01301 or BJKHBEAE_02291 | -
Deoxyadenosine:orthophosphate ribosyltransferase | Phosphate + Deoxyadenosine <=> Adenine + deoxyribose-1-phosphate | cytosol | 2.4.2.1 | BJKHBEAE_00655 or BJKHBEAE_01301 or BJKHBEAE_02291 | -
deoxyuridine:orthophosphate 2-deoxy-D-ribosyltransferase | Phosphate + Deoxyuridine <=> Uracil + deoxyribose-1-phosphate | cytosol | 2.4.2.2, 2.4.2.4 | BJKHBEAE_00655 or BJKHBEAE_01301 or BJKHBEAE_02289 or BJKHBEAE_02291 | -
purine-nucleoside:phosphate ribosyltransferase | Phosphate + Nebularine <=> Ribose 1-phosphate + Purine | cytosol | 2.4.2.1 | BJKHBEAE_00655 or BJKHBEAE_01301 or BJKHBEAE_02291 | -
N-Ribosylnicotinamide:orthophosphate ribosyltransferase | Phosphate + N-Ribosylnicotinamide => H+ + Ribose 1-phosphate + Nicotinamide | cytosol | 2.4.2.1 | BJKHBEAE_00655 or BJKHBEAE_01301 or BJKHBEAE_02291 | -
Nicotinate D-ribonucleoside:orthophosphate ribosyltransferase | Phosphate + Nicotinate D-ribonucleoside => H+ + Ribose 1-phosphate + Niacin | cytosol | 2.4.2.1 | BJKHBEAE_00655 or BJKHBEAE_01301 or BJKHBEAE_02291 | -
Xanthosine:orthophosphate ribosyltransferase | Phosphate + Xanthosine => Ribose 1-phosphate + XAN | cytosol | 2.4.2.1 | BJKHBEAE_00655 or BJKHBEAE_01301 or BJKHBEAE_02291 | -
Deoxyadenosine aminohydrolase | H2O + H+ + Deoxyadenosine => NH3 + Deoxyinosine | cytosol | 3.5.4.4 | BJKHBEAE_00369 or BJKHBEAE_00655 | -